A KEGG organism pathway
Organism: Bradyrhizobium sp. ORS 278 (Prokaryotes > Bacteria > Alphaproteobacteria > Bradyrhizobium)
Projected from a reference pathway through KEGG orthologs, so not all of it need apply to this organism.

[Reaction sequence 1]
1) Palmitoyl-CoA => trans-Hexadec-2-enoyl-CoA. Palmitoyl-CoA + FAD <=> trans-Hexadec-2-enoyl-CoA + FADH2 (R01279, EC 1.3.8.7). Catalysed by acyl-CoA dehydrogenase: BRADO0653, BRADO1442, BRADO2575, BRADO3035, BRADO3126, BRADO6881, BRADO6906.
2) trans-Hexadec-2-enoyl-CoA <=> (S)-3-Hydroxyhexadecanoyl-CoA. (S)-3-Hydroxyhexadecanoyl-CoA <=> trans-Hexadec-2-enoyl-CoA + H2O (R04738, EC 4.2.1.17). Catalysed by enoyl-CoA hydratase: BRADO2663; 3-hydroxyacyl-CoA dehydrogenase / enoyl-CoA hydratase / 3-hydroxybutyryl-CoA epimerase: BRADO6723.
3) (S)-3-Hydroxyhexadecanoyl-CoA <=> 3-Oxopalmitoyl-CoA. (S)-3-Hydroxyhexadecanoyl-CoA + NAD+ <=> 3-Oxopalmitoyl-CoA + NADH + H+ (R04737, EC 1.1.1.35). Catalysed by 3-hydroxyacyl-CoA dehydrogenase / enoyl-CoA hydratase / 3-hydroxybutyryl-CoA epimerase: BRADO6723; 3-hydroxyacyl-CoA dehydrogenase: pimF (BRADO0981).
4) 3-Oxopalmitoyl-CoA <=> Tetradecanoyl-CoA + Acetyl-CoA. Tetradecanoyl-CoA + Acetyl-CoA <=> CoA + 3-Oxopalmitoyl-CoA (R03991, EC 2.3.1.16). Catalysed by acetyl-CoA acyltransferase: BRADO0929, pimB (BRADO0983).
5) Tetradecanoyl-CoA => trans-Tetradec-2-enoyl-CoA. Tetradecanoyl-CoA + FAD <=> trans-Tetradec-2-enoyl-CoA + FADH2 (R03990, EC 1.3.8.7). Catalysed by acyl-CoA dehydrogenase: BRADO0653, BRADO1442, BRADO2575, BRADO3035, BRADO3126, BRADO6881, BRADO6906.
6) trans-Tetradec-2-enoyl-CoA <=> (S)-3-Hydroxytetradecanoyl-CoA. (S)-3-Hydroxytetradecanoyl-CoA <=> trans-Tetradec-2-enoyl-CoA + H2O (R04740, EC 4.2.1.17). Catalysed by enoyl-CoA hydratase: BRADO2663; 3-hydroxyacyl-CoA dehydrogenase / enoyl-CoA hydratase / 3-hydroxybutyryl-CoA epimerase: BRADO6723.
7) (S)-3-Hydroxytetradecanoyl-CoA <=> 3-Oxotetradecanoyl-CoA. (S)-3-Hydroxytetradecanoyl-CoA + NAD+ <=> 3-Oxotetradecanoyl-CoA + NADH (R04739, EC 1.1.1.35). Catalysed by 3-hydroxyacyl-CoA dehydrogenase / enoyl-CoA hydratase / 3-hydroxybutyryl-CoA epimerase: BRADO6723; 3-hydroxyacyl-CoA dehydrogenase: pimF.
8) 3-Oxotetradecanoyl-CoA <=> Lauroyl-CoA + Acetyl-CoA. Lauroyl-CoA + Acetyl-CoA <=> CoA + 3-Oxotetradecanoyl-CoA (R03858, EC 2.3.1.16). Catalysed by acetyl-CoA acyltransferase: BRADO0929, pimB.
9) Lauroyl-CoA => 2-trans-Dodecenoyl-CoA. Lauroyl-CoA + FAD <=> 2-trans-Dodecenoyl-CoA + FADH2 (R03857, EC 1.3.8.7). Catalysed by acyl-CoA dehydrogenase: BRADO0653, BRADO1442, BRADO2575, BRADO3035, BRADO3126, BRADO6881, BRADO6906.
10) 2-trans-Dodecenoyl-CoA <=> (S)-3-Hydroxydodecanoyl-CoA. (S)-3-Hydroxydodecanoyl-CoA <=> 2-trans-Dodecenoyl-CoA + H2O (R04170, EC 4.2.1.17). Catalysed by enoyl-CoA hydratase: BRADO2663; 3-hydroxyacyl-CoA dehydrogenase / enoyl-CoA hydratase / 3-hydroxybutyryl-CoA epimerase: BRADO6723.
11) (S)-3-Hydroxydodecanoyl-CoA <=> 3-Oxododecanoyl-CoA. (S)-3-Hydroxydodecanoyl-CoA + NAD+ <=> 3-Oxododecanoyl-CoA + NADH + H+ (R04741, EC 1.1.1.35). Catalysed by 3-hydroxyacyl-CoA dehydrogenase / enoyl-CoA hydratase / 3-hydroxybutyryl-CoA epimerase: BRADO6723; 3-hydroxyacyl-CoA dehydrogenase: pimF.
12) 3-Oxododecanoyl-CoA <=> Decanoyl-CoA + Acetyl-CoA. Decanoyl-CoA + Acetyl-CoA <=> CoA + 3-Oxododecanoyl-CoA (R04742, EC 2.3.1.16). Catalysed by acetyl-CoA acyltransferase: BRADO0929, pimB.
13) Decanoyl-CoA => trans-Dec-2-enoyl-CoA. Decanoyl-CoA + FAD <=> trans-Dec-2-enoyl-CoA + FADH2 (R04754, EC 1.3.8.7). Catalysed by acyl-CoA dehydrogenase: BRADO0653, BRADO1442, BRADO2575, BRADO3035, BRADO3126, BRADO6881, BRADO6906.
14) trans-Dec-2-enoyl-CoA <=> (S)-Hydroxydecanoyl-CoA. (S)-Hydroxydecanoyl-CoA <=> trans-Dec-2-enoyl-CoA + H2O (R04744, EC 4.2.1.17). Catalysed by enoyl-CoA hydratase: BRADO2663; 3-hydroxyacyl-CoA dehydrogenase / enoyl-CoA hydratase / 3-hydroxybutyryl-CoA epimerase: BRADO6723.
15) (S)-Hydroxydecanoyl-CoA <=> 3-Oxodecanoyl-CoA. (S)-Hydroxydecanoyl-CoA + NAD+ <=> 3-Oxodecanoyl-CoA + NADH + H+ (R04743, EC 1.1.1.35). Catalysed by 3-hydroxyacyl-CoA dehydrogenase: pimF.
16) 3-Oxodecanoyl-CoA <=> Octanoyl-CoA + Acetyl-CoA. Octanoyl-CoA + Acetyl-CoA <=> CoA + 3-Oxodecanoyl-CoA (R03778, EC 2.3.1.16). Catalysed by acetyl-CoA acyltransferase: BRADO0929, pimB.
17) Octanoyl-CoA => trans-Oct-2-enoyl-CoA. Octanoyl-CoA + FAD <=> trans-Oct-2-enoyl-CoA + FADH2 (R03777, EC 1.3.8.7). Catalysed by acyl-CoA dehydrogenase: BRADO0653, BRADO1442, BRADO2575, BRADO3035, BRADO3126, BRADO6881, BRADO6906.
18) trans-Oct-2-enoyl-CoA <=> (S)-3-Hydroxyoctanoyl-CoA. (S)-3-Hydroxyoctanoyl-CoA <=> trans-Oct-2-enoyl-CoA + H2O (R04746, EC 4.2.1.17). Catalysed by enoyl-CoA hydratase: BRADO2663; 3-hydroxyacyl-CoA dehydrogenase / enoyl-CoA hydratase / 3-hydroxybutyryl-CoA epimerase: BRADO6723.
19) (S)-3-Hydroxyoctanoyl-CoA <=> 3-Oxooctanoyl-CoA. (S)-3-Hydroxyoctanoyl-CoA + NAD+ <=> 3-Oxooctanoyl-CoA + NADH + H+ (R04745, EC 1.1.1.35). Catalysed by 3-hydroxyacyl-CoA dehydrogenase / enoyl-CoA hydratase / 3-hydroxybutyryl-CoA epimerase: BRADO6723; 3-hydroxyacyl-CoA dehydrogenase: pimF.
20) 3-Oxooctanoyl-CoA <=> Hexanoyl-CoA + Acetyl-CoA. Hexanoyl-CoA + Acetyl-CoA <=> CoA + 3-Oxooctanoyl-CoA (R04747, EC 2.3.1.16). Catalysed by acetyl-CoA acyltransferase: BRADO0929, pimB.
21) Hexanoyl-CoA => trans-Hex-2-enoyl-CoA. Hexanoyl-CoA + FAD <=> trans-Hex-2-enoyl-CoA + FADH2 (R04751, EC 1.3.8.7). Catalysed by acyl-CoA dehydrogenase: BRADO0653, BRADO1442, BRADO2575, BRADO3035, BRADO3126, BRADO6881, BRADO6906.
22) trans-Hex-2-enoyl-CoA <=> (S)-Hydroxyhexanoyl-CoA. (S)-Hydroxyhexanoyl-CoA <=> trans-Hex-2-enoyl-CoA + H2O (R04749, EC 4.2.1.17). Catalysed by enoyl-CoA hydratase: BRADO2663; 3-hydroxyacyl-CoA dehydrogenase / enoyl-CoA hydratase / 3-hydroxybutyryl-CoA epimerase: BRADO6723.
23) (S)-Hydroxyhexanoyl-CoA <=> 3-Oxohexanoyl-CoA. (S)-Hydroxyhexanoyl-CoA + NAD+ <=> 3-Oxohexanoyl-CoA + NADH + H+ (R04748, EC 1.1.1.35). Catalysed by 3-hydroxyacyl-CoA dehydrogenase / enoyl-CoA hydratase / 3-hydroxybutyryl-CoA epimerase: BRADO6723; 3-hydroxyacyl-CoA dehydrogenase: pimF.
24) 3-Oxohexanoyl-CoA <=> Butanoyl-CoA + Acetyl-CoA. Acetyl-CoA + Butanoyl-CoA <=> CoA + 3-Oxohexanoyl-CoA (R01177, EC 2.3.1.16, 2.3.1.9). Catalysed by acetyl-CoA C-acetyltransferase: phbA (BRADO0562), BRADO2393, BRADO2565, BRADO3110, atoB (BRADO3134), BRADO4314, BRADO6724, BRADO0929, pimB.
25) Butanoyl-CoA => Crotonoyl-CoA. Butanoyl-CoA + FAD <=> FADH2 + Crotonoyl-CoA (R01175, EC 1.3.8.7). Catalysed by acyl-CoA dehydrogenase: BRADO0653, BRADO1442, BRADO2575, BRADO3035, BRADO3126, BRADO6881, BRADO6906.
26) Crotonoyl-CoA <=> (S)-3-Hydroxybutanoyl-CoA. (S)-3-Hydroxybutanoyl-CoA <=> Crotonoyl-CoA + H2O (R03026, EC 4.2.1.17). Catalysed by enoyl-CoA hydratase: BRADO2663; 3-hydroxyacyl-CoA dehydrogenase / enoyl-CoA hydratase / 3-hydroxybutyryl-CoA epimerase: BRADO6723.
27) (S)-3-Hydroxybutanoyl-CoA <=> Acetoacetyl-CoA. (S)-3-Hydroxybutanoyl-CoA + NAD+ <=> Acetoacetyl-CoA + NADH + H+ (R01975, EC 1.1.1.35). Catalysed by 3-hydroxyacyl-CoA dehydrogenase / enoyl-CoA hydratase / 3-hydroxybutyryl-CoA epimerase: BRADO6723; 3-hydroxyacyl-CoA dehydrogenase: pimF.
28) Acetoacetyl-CoA <=> Acetyl-CoA. 2 Acetyl-CoA <=> CoA + Acetoacetyl-CoA (R00238, EC 2.3.1.16, 2.3.1.9). Catalysed by acetyl-CoA C-acetyltransferase: phbA, BRADO2393, BRADO2565, BRADO3110, atoB, BRADO4314, BRADO6724, BRADO0929, pimB.

[Further reactions]
* Hexadecanoic acid <=> Palmitoyl-CoA. ATP + Hexadecanoic acid + CoA <=> AMP + Palmitoyl-CoA + Diphosphate (R01280, EC 6.2.1.3). Catalysed by long-chain-fatty-acid---CoA ligase: BRADO0982, BRADO2579, BRADO5264, fadD (BRADO6584), putative AMP-dependent synthetase (BRADO6869).
* (S)-3-Hydroxybutanoyl-CoA <=> (R)-3-Hydroxybutanoyl-CoA (R03276, EC 5.1.2.3). Catalysed by 3-hydroxyacyl-CoA dehydrogenase / enoyl-CoA hydratase / 3-hydroxybutyryl-CoA epimerase: BRADO6723.
* Acyl-carrier protein + Long-chain fatty acid <=> Long-chain acyl-[acyl-carrier protein]. ATP + Long-chain fatty acid + Acyl-carrier protein <=> AMP + Diphosphate + Long-chain acyl-[acyl-carrier protein] (R01406, EC 6.2.1.20). Catalysed by acyl-[acyl-carrier-protein]-phospholipid O-acyltransferase / long-chain-fatty-acid--[acyl-carrier-protein] ligase: BRADO5289.
* Glutaryl-CoA => Crotonoyl-CoA. Glutaryl-CoA + FAD <=> FADH2 + Crotonoyl-CoA + CO2 (R02487, EC 1.3.8.6). Catalysed by glutaryl-CoA dehydrogenase: gcdH (BRADO2134).
* Primary alcohol <=> Aldehyde. Primary alcohol + NAD+ <=> Aldehyde + NADH + H+ (R00623, EC 1.1.1.1). Catalysed by S-(hydroxymethyl)glutathione dehydrogenase / alcohol dehydrogenase: adh (BRADO0921), adhC (BRADO5486); alcohol dehydrogenase, propanol-preferring: BRADO2457, adhA (BRADO2866), BRADO3321, BRADO5308.
* Aldehyde <=> Fatty acid. Aldehyde + NAD+ + H2O <=> Fatty acid + NADH + H+ (R00631, EC 1.2.1.3). Catalysed by aldehyde dehydrogenase (NAD+): BRADO2486, BRADO5849.
* Oxidized rubredoxin => Reduced rubredoxin. 2 Reduced rubredoxin + NAD+ + H+ <=> 2 Oxidized rubredoxin + NADH (R02000, EC 1.18.1.3). Catalysed by 3-phenylpropionate/trans-cinnamate dioxygenase ferredoxin reductase component: BRADO2491.

[Other genes on the map]
* BRADO7111: putative acyl-CoA dehydrogenase

This pathway is Fatty acid degradation - Bradyrhizobium sp. ORS 278.
KEGG pathway bra00071
Class: Metabolism > Lipid metabolism

[Modules complete in this genome]
* beta-Oxidation, acyl-CoA synthesis (M00086)
* beta-Oxidation (M00087)
